One subsystem of AGORA2 Campylobacter coli 37 05, a genome-scale metabolic model of Campylobacter coli 37 05, version 2.01: 18 reactions and 3 genes.

1. Hydrolysis of L-alanyl-L-aspartate, EC 3.4.11.23
   L-alanyl-L-aspartate + Water ⇌ L-alanine + L-aspartate  (cytosol)
   Genes: CCO74_RS05690 or CCO74_RS01285 or CCO74_RS08420
   MetaNetX MNXR63966

2. Hydrolysis of L-alanyl-L-glutamine, EC 3.4.11.23
   L-alanyl-L-glutamine + Water ⇌ L-alanine + L-glutamine  (cytosol)
   Genes: CCO74_RS05690 or CCO74_RS01285 or CCO74_RS08420
   MetaNetX MNXR63967

3. Hydrolysis of L-alanyl-L-glutamate, EC 3.4.11.23
   L-alanyl-L-glutamate + Water ⇌ L-alanine + L-glutamate  (cytosol)
   Genes: CCO74_RS05690 or CCO74_RS01285 or CCO74_RS08420
   MetaNetX MNXR46338

4. Hydrolysis of L-alanylglycine, EC 3.4.11.23
   L-alanylglycine + Water ⇌ L-alanine + Glycine  (cytosol)
   Genes: CCO74_RS05690 or CCO74_RS01285 or CCO74_RS08420
   MetaNetX MNXR63968

5. Hydrolysis of L-alanyl-L-histidine, EC 3.4.11.23
   L-alanyl-L-histidine + Water ⇌ L-alanine + L-histidine  (cytosol)
   Genes: CCO74_RS05690 or CCO74_RS01285 or CCO74_RS08420
   MetaNetX MNXR63969

6. Hydrolysis of L-alanyl-L-leucine, EC 3.4.11.23
   L-alanyl-L-leucine + Water ⇌ L-alanine + L-leucine  (cytosol)
   Genes: CCO74_RS05690 or CCO74_RS01285 or CCO74_RS08420
   MetaNetX MNXR14387

7. Hydrolysis of L-alanyl-L-threonine, EC 3.4.11.23
   L-alanyl-L-threonine + Water ⇌ L-alanine + L-threonine  (cytosol)
   Genes: CCO74_RS05690 or CCO74_RS01285 or CCO74_RS08420
   MetaNetX MNXR80879

8. Hydrolysis of L-methionyl-L-alanine, EC 3.4.11.23
   Water + L-methionyl-L-alanine ⇌ L-alanine + L-methionine  (cytosol)
   Genes: CCO74_RS05690 or CCO74_RS01285 or CCO74_RS08420
   MetaNetX MNXR80876

9. Hydrolysis of Glycyl-L-methionine, EC 3.4.11.23
   Glycyl-L-methionine + Water ⇌ Glycine + L-methionine  (cytosol)
   Genes: CCO74_RS05690 or CCO74_RS01285 or CCO74_RS08420
   MetaNetX MNXR63965

10. Hydrolysis of Glycyl-L-asparagine, EC 3.4.11.23
   Glycyl-L-asparagine + Water ⇌ L-asparagine + Glycine  (cytosol)
   Genes: CCO74_RS05690 or CCO74_RS01285 or CCO74_RS08420
   MetaNetX MNXR63971

11. Hydrolysis of Glycyl-L-aspartate, EC 3.4.11.23
   Glycyl-L-aspartate + Water ⇌ L-aspartate + Glycine  (cytosol)
   Genes: CCO74_RS05690 or CCO74_RS01285 or CCO74_RS08420
   MetaNetX MNXR63975

12. Hydrolysis of Glycyl-L-glutamine, EC 3.4.11.23
   Glycyl-L-glutamine + Water ⇌ L-glutamine + Glycine  (cytosol)
   Genes: CCO74_RS05690 or CCO74_RS01285 or CCO74_RS08420
   MetaNetX MNXR63972

13. Hydrolysis of Glycyl-L-glutamate, EC 3.4.11.23
   Glycyl-L-glutamate + Water ⇌ L-glutamate + Glycine  (cytosol)
   Genes: CCO74_RS05690 or CCO74_RS01285 or CCO74_RS08420
   MetaNetX MNXR63973

14. Hydrolysis of Glycylleucine, EC 3.4.11.2
   Glycylleucine + Water ⇌ Glycine + L-leucine  (cytosol)
   Genes: CCO74_RS05690 or CCO74_RS01285 or CCO74_RS08420
   MetaNetX MNXR100349

15. Hydrolysis of Glycylphenylalanine, EC 3.4.11.2
   Glycylphenylalanine + Water ⇌ Glycine + L-phenylalanine  (cytosol)
   Genes: CCO74_RS05690 or CCO74_RS01285 or CCO74_RS08420
   MetaNetX MNXR100357

16. Hydrolysis of Prolylglycine, EC 3.4.13.18
   Glycylproline + Water ⇌ Glycine + L-proline  (cytosol)
   Genes: CCO74_RS05690 or CCO74_RS01285 or CCO74_RS08420
   MetaNetX MNXR100360

17. Hydrolysis of Glycyl-L-tyrosine, EC 3.4.11.23
   Glycyl-L-tyrosine + Water ⇌ Glycine + L-tyrosine  (cytosol)
   Genes: CCO74_RS05690 or CCO74_RS01285 or CCO74_RS08420
   MetaNetX MNXR29607

18. Gly-Cys aminopeptidase
   Gly-Cys + Water → L-cysteine + Glycine  (cytosol)
   Genes: CCO74_RS05690 or CCO74_RS01285 or CCO74_RS08420
   MetaNetX MNXR29604

Subsystem: Peptide metabolism